Nucleotides and nucleic acids in Lactobacillus acidipiscis ACA DC 1533
Subsystem of EMBL GEMs Lactobacillus acidipiscis ACA DC 1533, a genome-scale metabolic model of Lactobacillus acidipiscis ACA DC 1533. It holds 6 reactions and 2 genes.
The model file names no subsystems; reactions are grouped by the subsystem or pathway that their identifiers have in BiGG, VMH, KEGG or MetaCyc, so a group may be only a fragment of its pathway.

1. Deoxycytidine kinase, EC 2.7.1.145, 2.7.1.213, 2.7.1.74
   ATP + Deoxycytidine => ADP + DCMP + H+  (cytosol)
   Genes: BQ5903_RS10510

2. NAD kinase  GTP, EC 2.7.1.23
   GTP + Nicotinamide adenine dinucleotide => GDP + H+ + Nicotinamide adenine dinucleotide phosphate  (cytosol)
   Genes: BQ5903_RS07865

3. NAD kinase  dATP, EC 2.7.1.23
   DATP + Nicotinamide adenine dinucleotide => DADP + H+ + Nicotinamide adenine dinucleotide phosphate  (cytosol)
   Genes: BQ5903_RS07865

4. NAD kinase  dGTP, EC 2.7.1.23
   DGTP + Nicotinamide adenine dinucleotide => DGDP + H+ + Nicotinamide adenine dinucleotide phosphate  (cytosol)
   Genes: BQ5903_RS07865

5. NAD kinase  dCTP, EC 2.7.1.23
   DCTP + Nicotinamide adenine dinucleotide => DCDP + H+ + Nicotinamide adenine dinucleotide phosphate  (cytosol)
   Genes: BQ5903_RS07865

6. NAD kinase  dTTP, EC 2.7.1.23
   DTTP + Nicotinamide adenine dinucleotide => DTDP + H+ + Nicotinamide adenine dinucleotide phosphate  (cytosol)
   Genes: BQ5903_RS07865

Genes: BQ5903_RS10510, BQ5903_RS07865